gondoate biosynthesis (anaerobic) in an organism or community that the file does not name
Subsystem of GCA_900200035.1 (dienerlab/2026_strain_course), a genome-scale metabolic model of an organism or community that the file does not name. It holds 75 reactions and 13 genes.

reaction | equation | compartment | EC | gene rule | PMID
Dodecanoyl-[acyl-carrier protein]:malonyl-CoA C-acyltransferase(decarboxylating, oxoacyl- and enoyl-reducing) | H+ + NADH + (2E)-Dodecenoyl-[acp] → NAD + Dodecanoyl-ACP | cytosol | 1.3.1.9 | FZTC01000017_1_367 or FZTC01000020_1_99 or FZTC01000034_1_26 | -
dodecanoyl-[acyl-carrier-protein]:malonyl-[acyl-carrier-protein] C-acyltransferase (decarboxylating) | H+ + Dodecanoyl-ACP + Malonyl-acyl-carrierprotein- → CO2 + 3-oxotetradecanoyl-acp + ACP | cytosol | 2.3.1.179, 2.3.1.41 | FZTC01000012_1_165 or FZTC01000015_1_62 or FZTC01000015_1_66 or FZTC01000017_1_188 or FZTC01000017_1_192 or FZTC01000020_1_99 or FZTC01000022_1_248 or FZTC01000034_1_26 | -
(3R)-3-Hydroxytetradecanoyl-[acyl-carrier-protein]:NADP+ oxidoreductase | NADP + HMA ⇌ H+ + NADPH + 3-oxotetradecanoyl-acp | cytosol | 1.1.1.100 | FZTC01000017_1_190 or FZTC01000020_1_99 or FZTC01000034_1_26 or FZTC01000034_1_28 | -
(3R)-3-Hydroxybutanoyl-[acyl-carrier-protein] hydro-lyase | (R)-3-Hydroxybutanoyl-[acyl-carrier protein] → H2O + But-2-enoyl-[acyl-carrier protein] | cytosol | 4.2.1.59 | FZTC01000014_1_346 or FZTC01000015_1_914 | -
Butyryl-[acyl-carrier protein]:malonyl-CoA C-acyltransferase(decarboxylating, oxoacyl- and enoyl-reducing) | H+ + NADH + But-2-enoyl-[acyl-carrier protein] → NAD + Butyryl-ACP | cytosol | 1.3.1.9 | FZTC01000017_1_367 or FZTC01000020_1_99 or FZTC01000034_1_26 | -
butyryl-[acyl-carrier protein]:malonyl-[acyl-carrier-protein] C-acyltransferase (decarboxylating) | H+ + Butyryl-ACP + Malonyl-acyl-carrierprotein- → CO2 + 3-Oxohexanoyl-[acp] + ACP | cytosol | 2.3.1.179, 2.3.1.41 | FZTC01000012_1_165 or FZTC01000015_1_62 or FZTC01000015_1_66 or FZTC01000017_1_188 or FZTC01000017_1_192 or FZTC01000020_1_99 or FZTC01000022_1_248 or FZTC01000034_1_26 | -
(3R)-3-Hydroxyhexanoyl-[acyl-carrier-protein]:NADP+ oxidoreductase | NADP + D-3-Hydroxyhexanoyl-[acp] ⇌ H+ + NADPH + 3-Oxohexanoyl-[acp] | cytosol | 1.1.1.100 | FZTC01000017_1_190 or FZTC01000020_1_99 or FZTC01000034_1_26 or FZTC01000034_1_28 | -
3-hydroxyacyl-[acyl-carrier-protein] dehydratase (n-C4:0) | (R)-3-Hydroxyacyl-[acyl-carrier protein] ⇌ H2O + But-2-enoyl-[acyl-carrier protein] | cytosol | 4.2.1.59 | FZTC01000014_1_346 or FZTC01000015_1_914 | -
(3R)-3-Hydroxybutanoyl-[acyl-carrier-protein] hydro-lyase | D-3-Hydroxyhexanoyl-[acp] ⇌ H2O + (2E)-Hexenoyl-[acp] | cytosol | 4.2.1.59 | FZTC01000014_1_346 or FZTC01000015_1_914 or FZTC01000020_1_99 or FZTC01000034_1_26 | -
Hexanoyl-[acyl-carrier protein]:malonyl-CoA C-acyltransferase(decarboxylating, oxoacyl- and enoyl-reducing) | H+ + NADH + (2E)-Hexenoyl-[acp] → NAD + Hexanoyl-ACP | cytosol | 1.3.1.9 | FZTC01000017_1_367 or FZTC01000020_1_99 or FZTC01000034_1_26 | -
hexanoyl-[acyl-carrier protein]:malonyl-[acyl-carrier-protein] C-acyltransferase (decarboxylating) | H+ + Hexanoyl-ACP + Malonyl-acyl-carrierprotein- → CO2 + 3-oxooctanoyl-acp + ACP | cytosol | 2.3.1.179, 2.3.1.41 | FZTC01000012_1_165 or FZTC01000015_1_62 or FZTC01000015_1_66 or FZTC01000017_1_188 or FZTC01000017_1_192 or FZTC01000020_1_99 or FZTC01000022_1_248 or FZTC01000034_1_26 | -
(3R)-3-Hydroxyoctanoyl-[acyl-carrier-protein]:NADP+ oxidoreductase | NADP + (R)-3-Hydroxyoctanoyl-[acyl-carrier protein] ⇌ H+ + NADPH + 3-oxooctanoyl-acp | cytosol | 1.1.1.100 | FZTC01000017_1_190 or FZTC01000020_1_99 or FZTC01000034_1_26 or FZTC01000034_1_28 | -
(3R)-3-Hydroxypalmitoyl-[acyl-carrier-protein] hydro-lyase | R-3-hydroxypalmitoyl-acyl-carrierprotein- ⇌ H2O + (2E)-Hexadecenoyl-[acp] | cytosol | 4.2.1.59 | FZTC01000014_1_346 or FZTC01000015_1_914 or FZTC01000020_1_99 or FZTC01000034_1_26 | -
Hexadecanoyl-[acyl-carrier protein]:malonyl-CoA C-acyltransferase(decarboxylating, oxoacyl- and enoyl-reducing) | H+ + NADH + (2E)-Hexadecenoyl-[acp] → NAD + hexadecanoyl-acp | cytosol | 1.3.1.9 | FZTC01000017_1_367 or FZTC01000020_1_99 or FZTC01000034_1_26 | -
trans hexadecenoyl-[acp] reductase | H+ + NADH + (2E)-Hexadecenoyl-[acp] → NAD + Palmitoyl-ACP | cytosol | 1.3.1.9 | FZTC01000017_1_367 | -
3-oxoacyl-[acyl-carrier-protein] synthase (n-C18:0) | H+ + Malonyl-acyl-carrierprotein- + Palmitoyl-ACP → CO2 + ACP + 3-Oxooctadecanoyl-[acyl-carrier protein] | cytosol | 2.3.1.179, 2.3.1.41 | FZTC01000012_1_165 or FZTC01000015_1_62 or FZTC01000015_1_66 or FZTC01000017_1_192 or FZTC01000022_1_248 | -
3-oxoacyl-[acyl-carrier-protein] reductase (n-C18:0) | H+ + NADPH + 3-Oxooctadecanoyl-[acyl-carrier protein] ⇌ NADP + R-3-Hydroxyoctadecanoyl-acyl-carrierprotein- | cytosol | 1.1.1.100 | FZTC01000017_1_190 or FZTC01000034_1_28 | -
3-hydroxyacyl-[acyl-carrier-protein] dehydratase (n-C18:0) | R-3-Hydroxyoctadecanoyl-acyl-carrierprotein- → H2O + trans-octadec-2-enoyl-[acyl-carrier protein] | cytosol | 4.2.1.59 | FZTC01000014_1_346 or FZTC01000015_1_914 | -
(3R)-3-Hydroxybutanoyl-[acyl-carrier-protein] hydro-lyase | (R)-3-Hydroxyoctanoyl-[acyl-carrier protein] → H2O + (2E)-Octenoyl-[acp] | cytosol | 4.2.1.59 | FZTC01000014_1_346 or FZTC01000015_1_914 or FZTC01000020_1_99 or FZTC01000034_1_26 | -
Octanoyl-[acyl-carrier protein]:malonyl-CoA C-acyltransferase(decarboxylating, oxoacyl- and enoyl-reducing) | H+ + NADH + (2E)-Octenoyl-[acp] → NAD + Octanoyl-ACP | cytosol | 1.3.1.9 | FZTC01000017_1_367 or FZTC01000020_1_99 or FZTC01000034_1_26 | -
Octanoyl-[acyl-carrier protein]:malonyl-[acyl-carrier-protein] C-acyltransferase (decarboxylating) | H+ + Octanoyl-ACP + Malonyl-acyl-carrierprotein- → CO2 + 3-oxodecanoyl-acp + ACP | cytosol | 2.3.1.179, 2.3.1.41 | FZTC01000012_1_165 or FZTC01000015_1_62 or FZTC01000015_1_66 or FZTC01000017_1_188 or FZTC01000017_1_192 or FZTC01000020_1_99 or FZTC01000022_1_248 or FZTC01000034_1_26 | -
(3R)-3-Hydroxydecanoyl-[acyl-carrier-protein]:NADP+ oxidoreductase | H+ + NADPH + 3-oxodecanoyl-acp → NADP + (R)-3-Hydroxydecanoyl-[acyl-carrier protein] | cytosol | 1.1.1.100 | FZTC01000017_1_190 or FZTC01000020_1_99 or FZTC01000034_1_26 or FZTC01000034_1_28 | -
(3R)-3-Hydroxybutanoyl-[acyl-carrier-protein] hydro-lyase | (R)-3-Hydroxydecanoyl-[acyl-carrier protein] ⇌ H2O + (2E)-Decenoyl-[acp] | cytosol | 4.2.1.59 | FZTC01000014_1_346 or FZTC01000015_1_914 or FZTC01000020_1_99 or FZTC01000034_1_26 | -
Decanoyl-[acyl-carrier protein]:malonyl-CoA C-acyltransferase(decarboxylating, oxoacyl- and enoyl-reducing) | H+ + NADH + (2E)-Decenoyl-[acp] → NAD + Decanoyl-ACP | cytosol | 1.3.1.9 | FZTC01000017_1_367 or FZTC01000020_1_99 or FZTC01000034_1_26 | -
Decanoyl-[acyl-carrier protein]:malonyl-[acyl-carrier-protein] C-acyltransferase (decarboxylating) | H+ + Decanoyl-ACP + Malonyl-acyl-carrierprotein- → CO2 + 3-oxododecanoyl-acp + ACP | cytosol | 2.3.1.179, 2.3.1.41 | FZTC01000012_1_165 or FZTC01000015_1_62 or FZTC01000015_1_66 or FZTC01000017_1_188 or FZTC01000017_1_192 or FZTC01000020_1_99 or FZTC01000022_1_248 or FZTC01000034_1_26 | -
(3R)-3-Hydroxydodecanoyl-[acyl-carrier-protein]:NADP+ oxidoreductase | NADP + D-3-Hydroxydodecanoyl-[acp] ⇌ H+ + NADPH + 3-oxododecanoyl-acp | cytosol | 1.1.1.100 | FZTC01000017_1_190 or FZTC01000020_1_99 or FZTC01000034_1_26 or FZTC01000034_1_28 | -
(3R)-3-Hydroxypalmitoyl-[acyl-carrier-protein] hydro-lyase | HMA ⇌ H2O + (2E)-Tetradecenoyl-[acp] | cytosol | 4.2.1.59 | FZTC01000014_1_346 or FZTC01000015_1_914 or FZTC01000020_1_99 or FZTC01000034_1_26 | -
Tetradecanoyl-[acyl-carrier protein]:malonyl-CoA C-acyltransferase(decarboxylating, oxoacyl- and enoyl-reducing) | H+ + NADH + (2E)-Tetradecenoyl-[acp] → NAD + Myristoyl-ACP | cytosol | 1.3.1.9 | FZTC01000017_1_367 or FZTC01000020_1_99 or FZTC01000034_1_26 | -
Tetradecanoyl-[acyl-carrier protein]:malonyl-[acyl-carrier-protein] C-acyltransferase (decarboxylating) | H+ + Myristoyl-ACP + Malonyl-acyl-carrierprotein- → CO2 + 3-oxohexadecanoyl-acp + ACP | cytosol | 2.3.1.179, 2.3.1.41 | FZTC01000012_1_165 or FZTC01000015_1_62 or FZTC01000015_1_66 or FZTC01000017_1_188 or FZTC01000017_1_192 or FZTC01000020_1_99 or FZTC01000022_1_248 or FZTC01000034_1_26 | -
(3R)-3-Hydroxypalmitoyl-[acyl-carrier-protein]:NADP+ oxidoreductase | NADP + R-3-hydroxypalmitoyl-acyl-carrierprotein- ⇌ H+ + NADPH + 3-oxohexadecanoyl-acp | cytosol | 1.1.1.100 | FZTC01000017_1_190 or FZTC01000020_1_99 or FZTC01000034_1_26 or FZTC01000034_1_28 | -
(3R)-3-Hydroxybutanoyl-[acyl-carrier protein]:NADP+ oxidoreductase | NADP + (R)-3-Hydroxybutanoyl-[acyl-carrier protein] ⇌ H+ + NADPH + Acetoacetyl-ACP | cytosol | 1.1.1.100 | FZTC01000017_1_190 or FZTC01000020_1_99 or FZTC01000034_1_26 or FZTC01000034_1_28 | -
Acyl-[acyl-carrier-protein]:malonyl-[acyl-carrier-protein] C-acyltransferase (decarboxylating) | H+ + Malonyl-acyl-carrierprotein- + Acetyl-ACP → CO2 + Acetoacetyl-ACP + ACP | cytosol | 2.3.1.179, 2.3.1.41 | FZTC01000012_1_165 or FZTC01000015_1_62 or FZTC01000015_1_66 or FZTC01000017_1_188 or FZTC01000017_1_192 or FZTC01000020_1_99 or FZTC01000022_1_248 or FZTC01000034_1_26 | -
4-methyl-3-oxo-hexanoyl-ACP:NADP+ oxidoreductase | H+ + NADPH + 4-methyl-3-oxo-hexanoyl-ACP ⇌ NADP + 4-methyl-3-hydroxy-hexanoyl-ACP | cytosol | 1.1.1.100 | FZTC01000017_1_190 or FZTC01000034_1_28 | -
6-methyl-3-oxo-octanoyl-ACP:NADP+ oxidoreductase | H+ + NADPH + 6-methyl-3-oxo-octanoyl-ACP ⇌ NADP + 6-methyl-3-hydroxy-octanoyl-ACP | cytosol | 1.1.1.100 | FZTC01000017_1_190 or FZTC01000034_1_28 | -
8-methyl-3-oxo-decanoyl-ACP:NADP+ oxidoreductase | H+ + NADPH + 8-methyl-3-oxo-decanoyl-ACP ⇌ NADP + 8-methyl-3-hydroxy-decanoyl-ACP | cytosol | 1.1.1.100 | FZTC01000017_1_190 or FZTC01000034_1_28 | -
10-methyl-3-oxo-dodecanoyl-ACP:NADP+ oxidoreductase | H+ + NADPH + 10-methyl-3-oxo-dodecanoyl-ACP ⇌ NADP + 10-methyl-3-hydroxy-dodecanoyl-ACP | cytosol | 1.1.1.100 | FZTC01000017_1_190 or FZTC01000034_1_28 | -
12-methyl-3-oxo-tetra-decanoyl-ACP:NADP+ oxidoreductase | H+ + NADPH + 12-methyl-3-oxo-tetra-decanoyl-ACP ⇌ NADP + 12-methyl-3-hydroxy-tetra-decanoyl-ACP | cytosol | 1.1.1.100 | FZTC01000017_1_190 or FZTC01000034_1_28 | -
14-methyl-3-oxo-hexa-decanoyl-ACP:NADP+ oxidoreductase | H+ + NADPH + 14-methyl-3-oxo-hexa-decanoyl-ACP ⇌ NADP + 14-methyl-3-hydroxy-hexa-decanoyl-ACP | cytosol | 1.1.1.100 | FZTC01000017_1_190 or FZTC01000034_1_28 | -
5-methyl-3-oxo-hexanoyl-ACP:NADP+ oxidoreductase | H+ + NADPH + 5-methyl-3-oxo-hexanoyl-ACP ⇌ NADP + 5-methyl-3-hydroxy-hexanoyl-ACP | cytosol | 1.1.1.100 | FZTC01000017_1_190 or FZTC01000034_1_28 | -
7-methyl-3-oxo-octanoyl-ACP:NADP+ oxidoreductase | H+ + NADPH + 7-methyl-3-oxo-octanoyl-ACP ⇌ NADP + 7-methyl-3-hydroxy-octanoyl-ACP | cytosol | 1.1.1.100 | FZTC01000017_1_190 or FZTC01000034_1_28 | -
9-methyl-3-oxo-decanoyl-ACP:NADP+ oxidoreductase | H+ + NADPH + 9-methyl-3-oxo-decanoyl-ACP ⇌ NADP + 9-methyl-3-hydroxy-decanoyl-ACP | cytosol | 1.1.1.100 | FZTC01000017_1_190 or FZTC01000034_1_28 | -
11-methyl-3-oxo-dodecanoyl-ACP:NADP+ oxidoreductase | H+ + NADPH + 11-methyl-3-oxo-dodecanoyl-ACP ⇌ NADP + 11-methyl-3-hydroxy-dodecanoyl-ACP | cytosol | 1.1.1.100 | FZTC01000017_1_190 or FZTC01000034_1_28 | -
13-methyl-3-oxo-tetra-decanoyl-ACP:NADP+ oxidoreductase | H+ + NADPH + 13-methyl-3-oxo-tetra-decanoyl-ACP ⇌ NADP + 13-methyl-3-hydroxy-tetra-decanoyl-ACP | cytosol | 1.1.1.100 | FZTC01000017_1_190 or FZTC01000034_1_28 | -
15-methyl-3-oxo-hexa-decanoyl-ACP:NADP+ oxidoreductase | H+ + NADPH + 15-methyl-3-oxo-hexa-decanoyl-ACP ⇌ NADP + 15-methyl-3-hydroxy-hexa-decanoyl-ACP | cytosol | 1.1.1.100 | FZTC01000017_1_190 or FZTC01000034_1_28 | -
4-methyl-3-oxo-pentanoyl-ACP:NADP+ oxidoreductase | H+ + NADPH + 4-methyl-3-oxo-pentanoyl-ACP ⇌ NADP + 4-methyl-3-hydroxy-pentanoyl-ACP | cytosol | 1.1.1.100 | FZTC01000017_1_190 or FZTC01000034_1_28 | -
6-methyl-3-oxo-heptanoyl-ACP:NADP+ oxidoreductase | H+ + NADPH + 6-methyl-3-oxo-heptanoyl-ACP ⇌ NADP + 6-methyl-3-hydroxy-heptanoyl-ACP | cytosol | 1.1.1.100 | FZTC01000017_1_190 or FZTC01000034_1_28 | -
8-methyl-3-oxo-nonanoyl-ACP:NADP+ oxidoreductase | H+ + NADPH + 8-methyl-3-oxo-nonanoyl-ACP ⇌ NADP + 8-methyl-3-hydroxy-nonanoyl-ACP | cytosol | 1.1.1.100 | FZTC01000017_1_190 or FZTC01000034_1_28 | -
10-methyl-3-oxo-undecanoyl-ACP:NADP+ oxidoreductase | H+ + NADPH + 10-methyl-3-oxo-undecanoyl-ACP ⇌ NADP + 10-methyl-3-hydroxy-undecanoyl-ACP | cytosol | 1.1.1.100 | FZTC01000017_1_190 or FZTC01000034_1_28 | -
12-methyl-3-oxo-tridecanoyl-ACP:NADP+ oxidoreductase | H+ + NADPH + 12-methyl-3-oxo-tridecanoyl-ACP ⇌ NADP + 12-methyl-3-hydroxy-tridecanoyl-ACP | cytosol | 1.1.1.100 | FZTC01000017_1_190 or FZTC01000034_1_28 | -
14-methyl-3-oxo-pentadecanoyl-ACP:NADP+ oxidoreductase | H+ + NADPH + 14-methyl-3-oxo-pentadecanoyl-ACP ⇌ NADP + 14-methyl-3-hydroxy-pentadecanoyl-ACP | cytosol | 1.1.1.100 | FZTC01000017_1_190 or FZTC01000034_1_28 | -
3-Hydroxyoctodecanoyl-ACP:NADP+ oxidoreductase | H+ + NADPH + 3-Oxooctodecanoyl-ACP ⇌ NADP + 3-Hydroxyoctodecanoyl-ACP | cytosol | 1.1.1.100 | FZTC01000017_1_190 or FZTC01000034_1_28 | -
acyl-[acyl-carrier-protein]:NAD+ oxidoreductase | H+ + NADH + trans-2,3-Dehydroacyl-[acyl-carrier protein] → NAD + Acyl-[acyl-carrier protein] | cytosol | 1.3.1.9 | FZTC01000017_1_367 | -
(3R)-3-Hydroxypalmitoyl-[acyl-carrier protein] hydro-lyase | R-3-hydroxypalmitoyl-acyl-carrierprotein- ⇌ H2O + 2-Hexadecenoyl-[acyl-carrier protein] | cytosol | 4.2.1.59 | FZTC01000014_1_346 or FZTC01000015_1_914 | -
rxn07579 | H+ + NADH + (2E)-Octadecenoyl-[acp] → NAD + Stearoyl-[acyl-carrier protein] | cytosol | 1.3.1.9 | FZTC01000017_1_367 | -
3-oxoacyl-[acyl-carrier-protein] synthase (n-C12:1) | H+ + Malonyl-acyl-carrierprotein- + cis-dec-3-enoyl-[acyl-carrier protein] → CO2 + ACP + 3-oxo-cis-dodec-5-enoyl-[acyl-carrier protein] | cytosol | 2.3.1.179, 2.3.1.41 | FZTC01000012_1_165 or FZTC01000015_1_62 or FZTC01000015_1_66 or FZTC01000017_1_192 or FZTC01000022_1_248 | -
3-oxoacyl-[acyl-carrier-protein] reductase (n-C12:1) | H+ + NADPH + 3-oxo-cis-dodec-5-enoyl-[acyl-carrier protein] ⇌ NADP + (R)-3-hydroxy-cis-dodec-5-enoyl-[acyl-carrier protein] | cytosol | 1.1.1.100 | FZTC01000017_1_190 or FZTC01000034_1_28 | -
3-hydroxyacyl-[acyl-carrier-protein] dehydratase (n-C12:1) | (R)-3-hydroxy-cis-dodec-5-enoyl-[acyl-carrier protein] → H2O + trans-3-cis-5-dodecenoyl-[acyl-carrier protein] | cytosol | 4.2.1.59 | FZTC01000014_1_346 or FZTC01000015_1_914 | -
enoyl-[acyl-carrier-protein] reductase (NADH) (n-C12:1) | H+ + NADH + trans-3-cis-5-dodecenoyl-[acyl-carrier protein] ⇌ NAD + cis-dodec-5-enoyl-[acyl-carrier protein] | cytosol | 1.3.1.9 | FZTC01000017_1_367 | -
3-oxoacyl-[acyl-carrier-protein] synthase (n-C14:1) | H+ + Malonyl-acyl-carrierprotein- + cis-dodec-5-enoyl-[acyl-carrier protein] → CO2 + ACP + 3-oxo-cis-myristol-7-eoyl-[acyl-carrier protein] | cytosol | 2.3.1.179, 2.3.1.41 | FZTC01000012_1_165 or FZTC01000015_1_62 or FZTC01000015_1_66 or FZTC01000017_1_192 or FZTC01000022_1_248 | -
3-oxoacyl-[acyl-carrier-protein] reductase (n-C14:1) | H+ + NADPH + 3-oxo-cis-myristol-7-eoyl-[acyl-carrier protein] ⇌ NADP + (R)-3-hydroxy-cis-myristol-7-eoyl-[acyl-carrier protein] | cytosol | 1.1.1.100 | FZTC01000017_1_190 or FZTC01000034_1_28 | -
3-hydroxyacyl-[acyl-carrier-protein] dehydratase (n-C14:1) | (R)-3-hydroxy-cis-myristol-7-eoyl-[acyl-carrier protein] → H2O + trans-3-cis-7-myristoleoyl-[acyl-carrier protein] | cytosol | 4.2.1.59 | FZTC01000014_1_346 or FZTC01000015_1_914 | -
enoyl-[acyl-carrier-protein] reductase (NADH) (n-C14:1) | H+ + NADH + trans-3-cis-7-myristoleoyl-[acyl-carrier protein] ⇌ NAD + Tetradecenoyl-ACP | cytosol | 1.3.1.9 | FZTC01000017_1_367 | -
3-oxoacyl-[acyl-carrier-protein] synthase (n-C16:1) | H+ + Malonyl-acyl-carrierprotein- + Tetradecenoyl-ACP → CO2 + ACP + 3-oxo-cis-palm-9-eoyl-[acyl-carrier protein] | cytosol | 2.3.1.179, 2.3.1.41 | FZTC01000012_1_165 or FZTC01000015_1_62 or FZTC01000015_1_66 or FZTC01000017_1_192 or FZTC01000022_1_248 | -
3-oxoacyl-[acyl-carrier-protein] reductase (n-C16:1) | H+ + NADPH + 3-oxo-cis-palm-9-eoyl-[acyl-carrier protein] ⇌ NADP + (R)-3-hydroxy-cis-palm-9-eoyl-[acyl-carrier protein] | cytosol | 1.1.1.100 | FZTC01000017_1_190 or FZTC01000034_1_28 | -
3-hydroxyacyl-[acyl-carrier-protein] dehydratase (n-C16:1) | (R)-3-hydroxy-cis-palm-9-eoyl-[acyl-carrier protein] → H2O + trans-3-cis-9-palmitoleoyl-[acyl-carrier protein] | cytosol | 4.2.1.59 | FZTC01000014_1_346 or FZTC01000015_1_914 | -
enoyl-[acyl-carrier-protein] reductase (NADH) (n-C16:1) | H+ + NADH + trans-3-cis-9-palmitoleoyl-[acyl-carrier protein] ⇌ NAD + Hexadecenoyl-ACP | cytosol | 1.3.1.9 | FZTC01000017_1_367 | -
3-oxoacyl-[acyl-carrier-protein] synthase (n-C18:1) | H+ + Malonyl-acyl-carrierprotein- + Hexadecenoyl-ACP → CO2 + ACP + 3-oxo-cis-vacc-11-enoyl-[acyl-carrier protein] | cytosol | 2.3.1.179, 2.3.1.41 | FZTC01000012_1_165 or FZTC01000015_1_62 or FZTC01000015_1_66 or FZTC01000017_1_192 or FZTC01000022_1_248 | -
3-oxoacyl-[acyl-carrier-protein] reductase (n-C18:1) | H+ + NADPH + 3-oxo-cis-vacc-11-enoyl-[acyl-carrier protein] ⇌ NADP + (R)-3-hydroxy-cis-vacc-11-enoyl-[acyl-carrier protein] | cytosol | 1.1.1.100 | FZTC01000017_1_190 or FZTC01000034_1_28 | -
3-hydroxyacyl-[acyl-carrier-protein] dehydratase (n-C18:1) | (R)-3-hydroxy-cis-vacc-11-enoyl-[acyl-carrier protein] → H2O + trans-3-cis-11-vacceoyl-[acyl-carrier protein] | cytosol | 4.2.1.59 | FZTC01000014_1_346 or FZTC01000015_1_914 | -
enoyl-[acyl-carrier-protein] reductase (NADH) (n-C18:1) | H+ + NADH + trans-3-cis-11-vacceoyl-[acyl-carrier protein] ⇌ NAD + Octadecenoyl-ACP | cytosol | 1.3.1.9 | FZTC01000017_1_367 | -
b-ketoacyl synthetase (Iso-C14:0) | 12 H+ + 8 NADPH + 4 Malonyl-acyl-carrierprotein- + Iso-C6:0 ACP → 4 H2O + 4 CO2 + 8 NADP + 4 ACP + Iso-C14:0 ACP | cytosol | 2.3.1.179, 2.3.1.41 | FZTC01000012_1_165 or FZTC01000015_1_62 or FZTC01000015_1_66 or FZTC01000017_1_192 or FZTC01000022_1_248 | -
b-ketoacyl synthetase (Iso-C15:0) | 12 H+ + 8 NADPH + 4 Malonyl-acyl-carrierprotein- + Iso-C7:0 ACP → 4 H2O + 4 CO2 + 8 NADP + 4 ACP + iso-C15:0 ACP | cytosol | 2.3.1.179, 2.3.1.41 | FZTC01000012_1_165 or FZTC01000015_1_62 or FZTC01000015_1_66 or FZTC01000017_1_192 or FZTC01000022_1_248 | -
b-ketoacyl synthetase (C15:0) | 15 H+ + 10 NADPH + 5 Malonyl-acyl-carrierprotein- + Fatty Acid (n-C5:0 ACP) → 5 H2O + 5 CO2 + 10 NADP + 5 ACP + pentadecanoyl-ACP (n-C15:0ACP) | cytosol | 2.3.1.179, 2.3.1.41 | FZTC01000012_1_165 or FZTC01000015_1_62 or FZTC01000015_1_66 or FZTC01000017_1_192 or FZTC01000022_1_248 | -
b-ketoacyl synthetase (Iso-C16:0) | 15 H+ + 10 NADPH + 5 Malonyl-acyl-carrierprotein- + Iso-C6:0 ACP → 5 H2O + 5 CO2 + 10 NADP + 5 ACP + Iso-C16:0 ACP | cytosol | 2.3.1.179, 2.3.1.41 | FZTC01000012_1_165 or FZTC01000015_1_62 or FZTC01000015_1_66 or FZTC01000017_1_192 or FZTC01000022_1_248 | -
b-ketoacyl synthetase (C17:0) | 18 H+ + 12 NADPH + 6 Malonyl-acyl-carrierprotein- + Fatty Acid (n-C5:0 ACP) → 6 H2O + 6 CO2 + 12 NADP + 6 ACP + heptadecanoyl-ACP (n-C17:0ACP) | cytosol | 2.3.1.179, 2.3.1.41 | FZTC01000012_1_165 or FZTC01000015_1_62 or FZTC01000015_1_66 or FZTC01000017_1_192 or FZTC01000022_1_248 | -